One subsystem of Achromobacter xylosoxidans GCA_001275845.1 (cristalzucsd/Achromobacter_xylosoxidans), a genome-scale metabolic model of Achromobacter xylosoxidans: 78 reactions and 50 genes.
The model file names no subsystems; reactions are grouped by the subsystem or pathway that their identifiers have in BiGG, VMH, KEGG or MetaCyc, so a group may be only a fragment of its pathway.

- 2 O2 + Hydrogen sulfide → 2 H+ + Sulfate in the cytoplasm. Hydrogen sulfide oxidation, no gene assigned.
- O2 [periplasm] ⇌ O2 [cytoplasm]. O2 transport via diffusion (periplasm), spontaneous (no gene).
- H+ [periplasm] + Enterochelin [periplasm] → H+ [cytoplasm] + Enterochelin [extracellular]. Enterochelin transport (secretion periplasm), encoded by G_KOQ18306__46__1 [KOQ18306.1].
- Iron (Fe3+) + Enterochelin → Fe-enterobactin in the extracellular. Enterobactin Fe(III) binding (spontaneous), spontaneous (no gene).
- Hydrogen cyanide + Thiosulfate → Thiocyanate + H+ + Sulfite in the periplasm. Cyanide sulfurtransferase (periplasmic) (EC 2.8.1.1), encoded by G_KOQ17717__46__1 [KOQ17717.1] or G_KOQ24202__46__1 [KOQ24202.1].
- Nitric oxide [periplasm] ⇌ Nitric oxide [cytoplasm]. NO transport (diffusion), spontaneous (no gene).
- Nitrous oxide [periplasm] ⇌ Nitrous oxide [cytoplasm]. Nitrious oxide transport (diffusion), spontaneous (no gene).
- Ferrichrome minus Fe(III) + Iron (Fe3+) → Ferrichrome in the extracellular. Ferrichrome Fe(III)-loading reaction (spontaneous), spontaneous (no gene).
- Aerobactin minus Fe3 + Iron (Fe3+) → Aerobactin in the extracellular. Aerobactin Fe-loading reaction (spontaneous), spontaneous (no gene).
- Iron (Fe3+) + Ferroxamine minus Fe(3) → Generic ferrioxamine-Fe-III in the extracellular. Ferroxamine Fe3-loading reaction (spontaneous), spontaneous (no gene).
- Iron (Fe3+) + Fe(III)hydoxamate, unloaded → Fe(III)hydroxamate in the extracellular. Fe(III) hydroxamate Fe-loading reaction (spontaneaous), spontaneous (no gene).
- Coprogen unloaded (no Fe(III)) + Iron (Fe3+) → Coprogen in the extracellular. Coprogen Fe-loading reaction (spontaneaous), spontaneous (no gene).
- 2 H+ [periplasm] + Sodium [cytoplasm] → 2 H+ [cytoplasm] + Sodium [periplasm]. Sodium proton antiporter (H:NA is 2) (periplasm), encoded by G_KOQ30016__46__1 [KOQ30016.1].
- Ammonium [periplasm] ⇌ Ammonium [cytoplasm]. Ammonia reversible transport (periplasm), encoded by G_KOQ20928__46__1 [KOQ20928.1].
- Nitrate [periplasm] + Nitrite [cytoplasm] → Nitrite [periplasm] + Nitrate [cytoplasm]. Nitrate transport in via nitrite antiport (periplasm), encoded by G_KOQ19732__46__1 [KOQ19732.1] or G_KOQ19733__46__1 [KOQ19733.1].
- ATP [cytoplasm] + H2O [cytoplasm] + Phosphate [periplasm] → H+ [cytoplasm] + ADP [cytoplasm] + 2 Phosphate [cytoplasm]. Phosphate transport via ABC system (uptake, periplasm) (EC 3.6.3.27), encoded by G_KOQ18094__46__1 [KOQ18094.1] and G_KOQ18092__46__1 [KOQ18092.1] and G_KOQ18093__46__1 [KOQ18093.1] and G_KOQ18095__46__1 [KOQ18095.1].
- ATP [cytoplasm] + Tungstate [periplasm] + H2O [cytoplasm] → H+ [cytoplasm] + ADP [cytoplasm] + Phosphate [cytoplasm] + Tungstate [cytoplasm]. Tungstate transport via ABC system (periplasm) (EC 3.6.3.55), encoded by G_KOQ26605__46__1 [KOQ26605.1] and G_KOQ26606__46__1 [KOQ26606.1] and G_KOQ26607__46__1 [KOQ26607.1].
- ATP [cytoplasm] + Molybdate [periplasm] + H2O [cytoplasm] → H+ [cytoplasm] + ADP [cytoplasm] + Phosphate [cytoplasm] + Molybdate [cytoplasm]. Molybdate transport via ABC system (periplasm) (EC 3.6.3.29), encoded by G_KOQ26605__46__1 [KOQ26605.1] and G_KOQ26606__46__1 [KOQ26606.1] and G_KOQ26607__46__1 [KOQ26607.1].
- ATP [cytoplasm] + Magnesium [periplasm] + H2O [cytoplasm] → H+ [cytoplasm] + Magnesium [cytoplasm] + ADP [cytoplasm] + Phosphate [cytoplasm]. Magnesium (Mg+2) ABC transporter (ubtake, periplasm) (EC 3.6.3.2), encoded by G_KOQ29592__46__1 [KOQ29592.1].
- 2 H+ [cytoplasm] + Magnesium [periplasm] ⇌ 2 H+ [periplasm] + Magnesium [cytoplasm]. Magnesium (Mg+2) transport in/out via proton antiport (periplasm), no gene assigned.
- Sulfur dioxide [periplasm] ⇌ Sulfur dioxide [cytoplasm]. SO2 transport via diffusion (periplasm), spontaneous (no gene).
- H+ [periplasm] + Sulfate [periplasm] → H+ [cytoplasm] + Sulfate [cytoplasm]. Sulfate transport in via proton symport (periplasm to cytoplasm), no gene assigned.
- Sodium [periplasm] + Calcium [cytoplasm] ⇌ Calcium [periplasm] + Sodium [cytoplasm]. Calcium / sodium antiporter (1:1), no gene assigned.
- Magnesium [periplasm] → Magnesium [cytoplasm]. Magnesium (+2) transport in via diffusion, encoded by G_KOQ24037__46__1 [KOQ24037.1].
- H+ [cytoplasm] + 2 Chloride [periplasm] → H+ [periplasm] + 2 Chloride [cytoplasm]. Chloride transport out via proton antiport (2:1) (periplasm), encoded by G_KOQ20941__46__1 [KOQ20941.1].
- 2 Citrate + Iron (Fe3+) → Fe(III)dicitrate in the extracellular. Dicitrate Fe(III) binding (spontaneous), spontaneous (no gene).
- ATP [cytoplasm] + Selenate [periplasm] + H2O [cytoplasm] → H+ [cytoplasm] + ADP [cytoplasm] + Phosphate [cytoplasm] + Selenate [cytoplasm]. Selenatenate transport via ABC system (periplasm), encoded by G_KOQ18119__46__1 [KOQ18119.1] or G_KOQ22511__46__1 [KOQ22511.1].
- H+ [periplasm] + Phosphate [periplasm] → H+ [cytoplasm] + Phosphate [cytoplasm]. Phosphate reversible transport via symport (periplasm), encoded by G_KOQ24963__46__1 [KOQ24963.1].
- Chloride [periplasm] → Chloride [cytoplasm]. Chloride ion transport in via diffusion (periplasm), encoded by G_KOQ20941__46__1 [KOQ20941.1].
- Phosphate [cytoplasm] → Phosphate [periplasm]. Phosphate export via facillated diffusion (periplasm), encoded by G_KOQ17608__46__1 [KOQ17608.1].
- 2 Fe(III)dicitrate + NADPH → H+ + 2 Fe2+ + NADP+ + 4 Citrate in the cytoplasm. Ferric-dicitrate reductase via nadph, encoded by G_KOQ30444__46__1 [KOQ30444.1].
- H+ [periplasm] + Fe2+ [cytoplasm] → Fe2+ [periplasm] + H+ [cytoplasm]. Iron (Fe+2) transport out via proton antiport (periplasm), encoded by G_KOQ19229__46__1 [KOQ19229.1].
- 4 Fe2+ + 4 H+ + O2 → 2 H2O + 4 Iron (Fe3+) in the periplasm. Ferroxidase (EC 1.16.3.1), encoded by G_KOQ30724__46__1 [KOQ30724.1].
- ATP [cytoplasm] + H2O [cytoplasm] + Iron (Fe3+) [periplasm] → H+ [cytoplasm] + ADP [cytoplasm] + Phosphate [cytoplasm] + Iron (Fe3+) [cytoplasm]. Iron (III) transport via ABC system (periplasm to cytoplasm) (EC 3.6.3.30), no gene assigned.
- Fe2+ [periplasm] + H+ [periplasm] → H+ [cytoplasm] + Fe2+ [cytoplasm]. Iron (II) transport in via proton symport (periplasm), encoded by G_KOQ26849__46__1 [KOQ26849.1].
- Fe2+ [periplasm] → Fe2+ [cytoplasm]. Iron (+2) transport in via permease (no H+), encoded by G_KOQ30332__46__1 [KOQ30332.1].
- ATP [cytoplasm] + H2O [cytoplasm] + Thiosulfate [periplasm] → H+ [cytoplasm] + ADP [cytoplasm] + Phosphate [cytoplasm] + Thiosulfate [cytoplasm]. Thiosulfate transport via ABC system (periplasm) (EC 3.6.3.25), encoded by G_KOQ23131__46__1 [KOQ23131.1].
- ATP [cytoplasm] + H2O [cytoplasm] + Sulfate [periplasm] → H+ [cytoplasm] + ADP [cytoplasm] + Phosphate [cytoplasm] + Sulfate [cytoplasm]. Sulfate transport via ABC system (periplasm) (EC 3.6.3.25), encoded by G_KOQ23131__46__1 [KOQ23131.1].
- Acetyl-CoA + Aminomethylphosphonate → 2-N-acetamidomethylphosphonate + CoA in the cytoplasm. Aminoalkylphosphonate N-acetyltransferase, encoded by G_KOQ23167__46__1 [KOQ23167.1].
- ATP [cytoplasm] + H2O [cytoplasm] + Fe(III)hydroxamate [periplasm] → H+ [cytoplasm] + ADP [cytoplasm] + Phosphate [cytoplasm] + Fe(III)hydroxamate [cytoplasm]. Ferric-dicitrate transport via ABC system (periplasm), encoded by G_KOQ29269__46__1 [KOQ29269.1] and G_KOQ28068__46__1 [KOQ28068.1].
- ATP [cytoplasm] + H2O [cytoplasm] + Fe(III)dicitrate [periplasm] → H+ [cytoplasm] + ADP [cytoplasm] + Phosphate [cytoplasm] + Iron (Fe3+) [cytoplasm] + 2 Citrate [cytoplasm]. Iron transport from ferric-dicitrate via ABC system (periplasm), encoded by G_KOQ28068__46__1 [KOQ28068.1] and G_KOQ29269__46__1 [KOQ29269.1].
- ATP [cytoplasm] + H2O [cytoplasm] + Cu+ [cytoplasm] → H+ [cytoplasm] + ADP [cytoplasm] + Phosphate [cytoplasm] + Cu+ [periplasm]. Copper (Cu +1) ABC transporter (periplasm) (EC 3.6.3.54), encoded by G_KOQ18011__46__1 [KOQ18011.1].
- Mercury charged 2 [cytoplasm] + ATP [cytoplasm] + H2O [cytoplasm] → H+ [cytoplasm] + ADP [cytoplasm] + Phosphate [cytoplasm] + Mercury charged 2 [periplasm]. Mercury (Hg+2) ABC transporter (periplasm), encoded by G_KOQ18011__46__1 [KOQ18011.1].
- H+ [periplasm] + Calcium [cytoplasm] → Calcium [periplasm] + H+ [cytoplasm]. Calcium (Ca+2) transport out via proton antiport (periplasm), encoded by G_KOQ22126__46__1 [KOQ22126.1].
- H+ [periplasm] + Sodium [cytoplasm] → H+ [cytoplasm] + Sodium [periplasm]. Sodium transport out via proton antiport (cytoplasm to periplasm), encoded by G_KOQ22126__46__1 [KOQ22126.1].
- H+ [extracellular] + Silver [cytoplasm] → Silver [extracellular] + H+ [cytoplasm]. Silver transport out via proton antiport, encoded by G_KOQ31523__46__1 [KOQ31523.1] and G_KOQ17590__46__1 [KOQ17590.1] and G_KOQ27605__46__1 [KOQ27605.1].
- ATP [cytoplasm] + H2O [cytoplasm] + 2-3-dihydroxybenzoylserine trimer-Fe-III [periplasm] → H+ [cytoplasm] + ADP [cytoplasm] + Phosphate [cytoplasm] + 2-3-dihydroxybenzoylserine trimer-Fe-III [cytoplasm]. 23dhbsz3 Fe III transport via ABC system periplasm, encoded by G_KOQ29269__46__1 [KOQ29269.1] and G_KOQ28068__46__1 [KOQ28068.1] and G_KOQ28069__46__1 [KOQ28069.1] and G_KOQ28048__46__1 [KOQ28048.1].
- NADPH + 2 2-3-dihydroxybenzoylserine trimer-Fe-III → 3 H+ + 2 Fe2+ + NADP+ + 2 2-3-dihydroxybenzoylserine trimer in the cytoplasm. Fe(III)-(2,3-dihydroxybenzoylserine)3 reductase via NADPH, encoded by G_KOQ30444__46__1 [KOQ30444.1].
- ATP [cytoplasm] + Ferrichrome [periplasm] + H2O [cytoplasm] → H+ [cytoplasm] + ADP [cytoplasm] + Phosphate [cytoplasm] + Ferrichrome [cytoplasm]. Ferrichrome transport via ABC system (periplasm) (EC 3.6.3.34), encoded by G_KOQ29269__46__1 [KOQ29269.1] and G_KOQ28068__46__1 [KOQ28068.1] and G_KOQ28069__46__1 [KOQ28069.1].
- ATP [cytoplasm] + H2O [cytoplasm] + Fe-enterobactin [periplasm] → H+ [cytoplasm] + ADP [cytoplasm] + Phosphate [cytoplasm] + Fe-enterobactin [cytoplasm]. Fe-enterobactin transport via ABC system (periplasm) (EC 3.6.3.34), encoded by (G_KOQ29269__46__1 [KOQ29269.1] and G_KOQ28068__46__1 [KOQ28068.1] and G_KOQ28069__46__1 [KOQ28069.1]) or G_KOQ28048__46__1 [KOQ28048.1].
- NADPH + 2 Fe-enterobactin → H+ + 2 Fe2+ + NADP+ + 2 Enterochelin in the cytoplasm. Fe-enterobactin reduction via nadph, encoded by G_KOQ30444__46__1 [KOQ30444.1].
- H+ [periplasm] + Mercury charged 2 [cytoplasm] → H+ [cytoplasm] + Mercury charged 2 [periplasm]. Mercury (Hg+2) transport out via proton antiport (periplasm), encoded by G_KOQ19229__46__1 [KOQ19229.1].
- O2 + Isethionic acid + Reduced FMN → H+ + Sulfite + H2O + FMN + Glycolaldehyde in the cytoplasm. FMNH2-dependent monooxygenase (EC 1.14.14.5), encoded by G_KOQ22308__46__1 [KOQ22308.1].
- O2 + Reduced FMN + Ethanesulfonate → H+ + Sulfite + H2O + FMN + Acetaldehyde in the cytoplasm. FMNH2-dependent monooxygenase (ethanesulfonate), encoded by G_KOQ22308__46__1 [KOQ22308.1].
- O2 + Butanesulfonate + Reduced FMN → Butanal + H+ + Sulfite + H2O + FMN in the cytoplasm. FMNH2-dependent monooxygenase (butanesulfonate) (EC 1.14.14.5), encoded by G_KOQ22308__46__1 [KOQ22308.1].
- O2 + Sulfoacetate + Reduced FMN → H+ + Sulfite + Glyoxylate + H2O + FMN in the cytoplasm. FMNH2-dependent monooxygenase (sulfoacetate), encoded by G_KOQ22308__46__1 [KOQ22308.1].
- O2 + Reduced FMN + Methanesulfonate → H+ + Formaldehyde + Sulfite + H2O + FMN in the cytoplasm. FMNH2-dependent monooxygenase (methanesulfonate) (EC 1.14.14.34, 1.14.14.5), encoded by G_KOQ22308__46__1 [KOQ22308.1].
- H+ [periplasm] + Potassium [periplasm] → H+ [cytoplasm] + Potassium [cytoplasm]. Potassium transport in via proton symport (periplasm), encoded by G_KOQ27323__46__1 [KOQ27323.1] or G_KOQ27324__46__1 [KOQ27324.1].
- H+ [periplasm] + Potassium [cytoplasm] → H+ [cytoplasm] + Potassium [periplasm]. Potassium transport out via proton antiport (periplasm), encoded by G_KOQ22126__46__1 [KOQ22126.1].
- ATP [cytoplasm] + H2O [cytoplasm] + Potassium [periplasm] → H+ [cytoplasm] + ADP [cytoplasm] + Phosphate [cytoplasm] + Potassium [cytoplasm]. Potassium ABC transporter (periplasm) (EC 3.6.3.10, 3.6.3.12), encoded by G_KOQ31394__46__1 [KOQ31394.1] and G_KOQ31393__46__1 [KOQ31393.1] and (G_KOQ31392__46__1 [KOQ31392.1] or G_KOQ31392__46__1 [KOQ31392.1]).
- ATP [cytoplasm] + Nickel [periplasm] + H2O [cytoplasm] → H+ [cytoplasm] + Nickel [cytoplasm] + ADP [cytoplasm] + Phosphate [cytoplasm]. Nickel transport via ABC system (uptake, periplasm) (EC 3.6.3.24), encoded by G_KOQ29592__46__1 [KOQ29592.1].
- Nickel [cytoplasm] + H+ [periplasm] → H+ [cytoplasm] + Nickel [periplasm]. Nickle (Ni+2) transport out via proton antiport (periplasm), encoded by G_KOQ19229__46__1 [KOQ19229.1] or G_KOQ27051__46__1 [KOQ27051.1].
- Nickel [periplasm] → Nickel [cytoplasm]. Nickel (+2) transport in via permease (no H+), encoded by G_KOQ18948__46__1 [KOQ18948.1].
- Nickel [cytoplasm] + ATP [cytoplasm] + H2O [cytoplasm] → H+ [cytoplasm] + ADP [cytoplasm] + Phosphate [cytoplasm] + Nickel [periplasm]. Nickle (Ni+2) ABC transporter (periplasm) (EC 3.6.3.24), encoded by G_KOQ18011__46__1 [KOQ18011.1].
- ATP [cytoplasm] + Copper [cytoplasm] + H2O [cytoplasm] → Copper [periplasm] + H+ [cytoplasm] + ADP [cytoplasm] + Phosphate [cytoplasm]. Copper (Cu+2) ABC transporter (periplasm) (EC 3.6.3.4), encoded by G_KOQ18011__46__1 [KOQ18011.1] or G_KOQ26420__46__1 [KOQ26420.1] or G_KOQ17600__46__1 [KOQ17600.1] or G_KOQ17600__46__1 [KOQ17600.1].
- Copper [periplasm] → Copper [cytoplasm]. Copper transport in via permease (no H+), encoded by G_KOQ30332__46__1 [KOQ30332.1].
- Cadmium [cytoplasm] + ATP [cytoplasm] + H2O [cytoplasm] → H+ [cytoplasm] + Cadmium [periplasm] + ADP [cytoplasm] + Phosphate [cytoplasm]. Cadmium (Cd+2) ABC transporter (periplasm) (EC 3.6.3.46, 3.6.3.3), encoded by G_KOQ26420__46__1 [KOQ26420.1] or G_KOQ18011__46__1 [KOQ18011.1].
- Cadmium [periplasm] → Cadmium [cytoplasm]. Cadmium (+2) transport in via permease (no H+), encoded by G_KOQ30332__46__1 [KOQ30332.1].
- Cadmium [cytoplasm] + H+ [periplasm] → H+ [cytoplasm] + Cadmium [periplasm]. Cadmium (Cd+2) transport out via proton antiport (periplasm), encoded by G_KOQ27051__46__1 [KOQ27051.1].
- Zinc [periplasm] → Zinc [cytoplasm]. Zinc transport in via permease (no H+), encoded by G_KOQ30332__46__1 [KOQ30332.1].
- H+ [periplasm] + Zinc [cytoplasm] → H+ [cytoplasm] + Zinc [periplasm]. Zinc (Zn+2) transport out via proton antiport (periplasm), encoded by G_KOQ27051__46__1 [KOQ27051.1].
- Zinc [periplasm] + ATP [cytoplasm] + H2O [cytoplasm] → H+ [cytoplasm] + ADP [cytoplasm] + Phosphate [cytoplasm] + Zinc [cytoplasm]. Zinc (Zn+2) transport via ABC system (periplasm) (EC 3.6.3.5), encoded by G_KOQ23059__46__1 [KOQ23059.1] and G_KOQ23063__46__1 [KOQ23063.1] and G_KOQ23060__46__1 [KOQ23060.1].
- Zinc [cytoplasm] + ATP [cytoplasm] + H2O [cytoplasm] → H+ [cytoplasm] + ADP [cytoplasm] + Phosphate [cytoplasm] + Zinc [periplasm]. Zinc (Zn+2) ABC transporter, efflux (periplasm) (EC 3.6.3.5), encoded by G_KOQ18011__46__1 [KOQ18011.1].
- Co2+ [periplasm] → Co2+ [cytoplasm]. Cobalt transport in via permease (no H+), encoded by G_KOQ18948__46__1 [KOQ18948.1].
- H+ [periplasm] + Co2+ [cytoplasm] → H+ [cytoplasm] + Co2+ [periplasm]. Cobalt (Co+2) transport out via proton antiport (periplasm), encoded by G_KOQ27051__46__1 [KOQ27051.1].
- ATP [cytoplasm] + Co2+ [cytoplasm] + H2O [cytoplasm] → H+ [cytoplasm] + ADP [cytoplasm] + Phosphate [cytoplasm] + Co2+ [periplasm]. Cobalt (Co+2) ABC transporter (periplasm), encoded by G_KOQ18011__46__1 [KOQ18011.1].
- Manganese [periplasm] → Manganese [cytoplasm]. Manganese transport in via permease (no H+), encoded by G_KOQ30332__46__1 [KOQ30332.1].
- Manganese [cytoplasm] + H+ [periplasm] → H+ [cytoplasm] + Manganese [periplasm]. Manganese (Mn+2) transport out via proton antiport (periplasm), encoded by G_KOQ27051__46__1 [KOQ27051.1].

Genes: G_KOQ27323__46__1, G_KOQ27324__46__1, G_KOQ18306__46__1, G_KOQ17717__46__1, G_KOQ24202__46__1, G_KOQ30724__46__1, G_KOQ26849__46__1, G_KOQ31394__46__1, G_KOQ31393__46__1, G_KOQ31392__46__1, G_KOQ30016__46__1, G_KOQ20928__46__1, G_KOQ19732__46__1, G_KOQ19733__46__1, G_KOQ18094__46__1, G_KOQ18092__46__1, G_KOQ18093__46__1, G_KOQ18095__46__1, G_KOQ26605__46__1, G_KOQ26606__46__1, G_KOQ26607__46__1, G_KOQ29592__46__1, G_KOQ18011__46__1, G_KOQ26420__46__1, G_KOQ17600__46__1, G_KOQ22126__46__1, G_KOQ30332__46__1, G_KOQ18948__46__1, G_KOQ24037__46__1, G_KOQ20941__46__1, G_KOQ30444__46__1, G_KOQ18119__46__1, G_KOQ22511__46__1, G_KOQ24963__46__1, G_KOQ17608__46__1, G_KOQ23131__46__1, G_KOQ23167__46__1, G_KOQ27051__46__1, G_KOQ19229__46__1, G_KOQ29269__46__1, G_KOQ28068__46__1, G_KOQ23059__46__1, G_KOQ23063__46__1, G_KOQ23060__46__1, G_KOQ31523__46__1, G_KOQ17590__46__1, G_KOQ27605__46__1, G_KOQ28069__46__1, G_KOQ28048__46__1, G_KOQ22308__46__1

Subsystem: Inorganic Ion Transport and Metabolism